Gut microbiome atlas model msp_0012: Vitamin B6 metabolism
Organism: Parabacteroides distasonis (metagenomic species pangenome msp_0012)
14 reactions.
The model file names no subsystems; reactions are grouped by the subsystem or pathway that their identifiers have in BiGG, VMH, KEGG or MetaCyc, so a group may be only a fragment of its pathway.

1. Pyridoxamine:oxygen oxidoreductase (deaminating) (rxn01251), EC 1.4.3.5
   H2O + O2 + PM → NH3 + H2O2 + Pyridoxal  (cytosol)

2. ATP:pyridoxal 5'-phosphotransferase (rxn00124), EC 2.7.1.35
   ATP + Pyridoxal → ADP + Pyridoxal phosphate  (cytosol)

3. Pyridoxine:NADP+ 4-oxidoreductase (rxn01249), EC 1.1.1.65
   NADPH + H+ + Pyridoxal → NADP + Pyridoxol  (cytosol)

4. Pyridoxine:oxygen oxidoreductase (deaminating) (rxn01252), EC 1.1.3.12, 1.4.3.5
   O2 + Pyridoxol → H2O2 + Pyridoxal  (cytosol)

5. ATP:pyridoxal 5'-phosphotransferase (rxn01396), EC 2.7.1.35
   ATP + Pyridoxol → ADP + Pyridoxine phosphate  (cytosol)

6. Pyridoxine 5-phosphate:oxygen oxidoreductase (deaminating) (rxn00209), EC 1.4.3.5
   O2 + Pyridoxine phosphate → Pyridoxal phosphate + H2O2  (cytosol)

7. ATP:pyridoxal 5'-phosphotransferase (rxn01807), EC 2.7.1.35
   ATP + PM → ADP + Pyridoxamine phosphate  (cytosol)

8. Pyridoxamine-5'-phosphate:oxygen oxidoreductase (deaminating) (rxn00208), EC 1.4.3.5
   H2O + O2 + Pyridoxamine phosphate → NH3 + Pyridoxal phosphate + H2O2  (cytosol)

9. 4-phospho-D-erythronate:NAD+ 2-oxidoreductase (rxn02939), EC 1.1.1.290
   NAD + 4-Phosphoerythronate ⇌ NADH + H+ + 2-Oxo-3-hydroxy-4-phosphobutanoate  (cytosol)

10. O-Phospho-4-hydroxy-L-threonine:2-oxoglutarate aminotransferase (rxn03445), EC 2.6.1.52
   2-Oxoglutarate + 4-(Phosphonooxy)-threonine ⇌ L-Glutamate + 2-Oxo-3-hydroxy-4-phosphobutanoate  (cytosol)

11. O-Phospho-4-hydroxy-L-threonine phospho-lyase (adding water) (rxn03446), EC 4.2.3.1
   H2O + 4-(Phosphonooxy)-threonine → Phosphate + H+ + 4-Hydroxy-L-threonine  (cytosol)

12. NAD-dependent threonine 4-phosphate dehydrogenase (rxn03951), EC 1.1.1.262
   NAD + 4-(Phosphonooxy)-threonine ⇌ NADH + H+ + 2-Amino-3-oxo-4-phosphonooxybutyrate  (cytosol)

13. rxn05116
   H+ + 2-Amino-3-oxo-4-phosphonooxybutyrate → CO2 + 3-Amino-2-oxopropyl phosphate  (cytosol)

14. pyridoxine 5'-phosphate synthase (rxn04070), EC 2.6.99.2
   1-deoxy-D-xylulose5-phosphate + 3-Amino-2-oxopropyl phosphate → 2 H2O + Phosphate + 2 H+ + Pyridoxine phosphate  (cytosol)